One subsystem of AGORA2 Staphylococcus aureus M0450, a genome-scale metabolic model of Staphylococcus aureus M0450, version 2.01: 124 reactions and 11 genes.

- 2-methylpropionyl-ACP,isobutyryl-ACP + proton + Malonyl-[acyl-carrier protein] => 4-methyl-3-oxo-pentanoyl-ACP + acyl carrier protein + Carbon dioxide in the cytosol. 2-methylpropionyl-ACPmalonyl-[acyl-carrier-protein] C-acyltransferase (decarboxylating) (EC 2.3.1.41), encoded by U13_RS08410 and U13_RS08405. MetaNetX MNXR47568.
- 4-methyl-3-oxo-pentanoyl-ACP + proton + Nicotinamide adenine dinucleotide phosphate - reduced <=> 4-methyl-3-hydroxy-pentanoyl-ACP + Nicotinamide adenine dinucleotide phosphate in the cytosol. 4-methyl-3-oxo-pentanoyl-ACPNADP+ oxidoreductase (EC 1.1.1.100), encoded by U13_RS09985. MetaNetX MNXR27684.
- 3-methylbutanoyl-ACP,isovaleryl-ACP + proton + Malonyl-[acyl-carrier protein] => 5-methyl-3-oxo-hexanoyl-ACP + acyl carrier protein + Carbon dioxide in the cytosol. 3-methylbutanoyl-ACPmalonyl-[acyl-carrier-protein] C-acyltransferase (decarboxylating) (EC 2.3.1.41), encoded by U13_RS08410 and U13_RS08405. MetaNetX MNXR47561.
- 5-methyl-3-oxo-hexanoyl-ACP + proton + Nicotinamide adenine dinucleotide phosphate - reduced <=> 5-methyl-3-hydroxy-hexanoyl-ACP + Nicotinamide adenine dinucleotide phosphate in the cytosol. 5-methyl-3-oxo-hexanoyl-ACPNADP+ oxidoreductase (EC 1.1.1.100), encoded by U13_RS09985. MetaNetX MNXR27659.
- 5-methyl-3-hydroxy-hexanoyl-ACP => 5-methyl-trans-hex-2-enoyl-ACP + Water in the cytosol. 5-methyl-3-hydroxy-hexanoyl-ACP hydro-lyase (EC 4.2.1.59), no gene assigned. MetaNetX MNXR27660.
- 5-methyl-trans-hex-2-enoyl-ACP + proton + Nicotinamide adenine dinucleotide - reduced => 5-methyl-hexanoyl-ACP + Nicotinamide adenine dinucleotide in the cytosol. 5-methyl-trans-hex-2-enoyl-ACPNAD+ oxidoreductase (A-specific) (EC 1.3.1.9), encoded by U13_RS08540. MetaNetX MNXR27713.
- 5-methyl-hexanoyl-ACP + proton + Malonyl-[acyl-carrier protein] => 7-methyl-3-oxo-octanoyl-ACP + acyl carrier protein + Carbon dioxide in the cytosol. 5-methyl-hexanoyl-ACPmalonyl-[acyl-carrier-protein] C-acyltransferase (decarboxylating) (EC 2.3.1.41), encoded by U13_RS08405 and U13_RS08410. MetaNetX MNXR47562.
- 7-methyl-3-oxo-octanoyl-ACP + proton + Nicotinamide adenine dinucleotide phosphate - reduced <=> 7-methyl-3-hydroxy-octanoyl-ACP + Nicotinamide adenine dinucleotide phosphate in the cytosol. 7-methyl-3-oxo-octanoyl-ACPNADP+ oxidoreductase (EC 1.1.1.100), encoded by U13_RS09985. MetaNetX MNXR27663.
- 7-methyl-3-hydroxy-octanoyl-ACP => 7-methyl-trans-oct-2-enoyl-ACP + Water in the cytosol. 7-methyl-3-hydroxy-octanoyl-ACP hydro-lyase (EC 4.2.1.59), no gene assigned. MetaNetX MNXR27664.
- 7-methyl-trans-oct-2-enoyl-ACP + proton + Nicotinamide adenine dinucleotide - reduced => 7-methyl-octanoyl-ACP + Nicotinamide adenine dinucleotide in the cytosol. 7-methyl-trans-oct-2-enoyl-ACPNAD+ oxidoreductase (A-specific) (EC 1.3.1.9), encoded by U13_RS08540. MetaNetX MNXR27714.
- 7-methyl-octanoyl-ACP + proton + Malonyl-[acyl-carrier protein] => 9-methyl-3-oxo-decanoyl-ACP + acyl carrier protein + Carbon dioxide in the cytosol. 7-methyl-octanoyl-ACPmalonyl-[acyl-carrier-protein] C-acyltransferase (decarboxylating) (EC 2.3.1.41), encoded by U13_RS08405 and U13_RS08410. MetaNetX MNXR47563.
- 9-methyl-3-oxo-decanoyl-ACP + proton + Nicotinamide adenine dinucleotide phosphate - reduced <=> 9-methyl-3-hydroxy-decanoyl-ACP + Nicotinamide adenine dinucleotide phosphate in the cytosol. 9-methyl-3-oxo-decanoyl-ACPNADP+ oxidoreductase (EC 1.1.1.100), encoded by U13_RS09985. MetaNetX MNXR27667.
- 9-methyl-3-hydroxy-decanoyl-ACP => 9-methyl-trans-dec-2-enoyl-ACP + Water in the cytosol. 9-methyl-3-hydroxy-decanoyl-ACP hydro-lyase (EC 4.2.1.59), no gene assigned. MetaNetX MNXR27668.
- 9-methyl-trans-dec-2-enoyl-ACP + proton + Nicotinamide adenine dinucleotide - reduced => 9-methyl-decanoyl-ACP + Nicotinamide adenine dinucleotide in the cytosol. 9-methyl-trans-dec-2-enoyl-ACPNAD+ oxidoreductase (A-specific) (EC 1.3.1.9), encoded by U13_RS08540. MetaNetX MNXR27715.
- 9-methyl-decanoyl-ACP + proton + Malonyl-[acyl-carrier protein] => 11-methyl-3-oxo-dodecanoyl-ACP + acyl carrier protein + Carbon dioxide in the cytosol. 9-methyl-decanoyl-ACPmalonyl-[acyl-carrier-protein] C-acyltransferase (decarboxylating) (EC 2.3.1.41), encoded by U13_RS08410 and U13_RS08405. MetaNetX MNXR47564.
- 11-methyl-3-oxo-dodecanoyl-ACP + proton + Nicotinamide adenine dinucleotide phosphate - reduced <=> 11-methyl-3-hydroxy-dodecanoyl-ACP + Nicotinamide adenine dinucleotide phosphate in the cytosol. 11-methyl-3-oxo-dodecanoyl-ACPNADP+ oxidoreductase (EC 1.1.1.100), encoded by U13_RS09985. MetaNetX MNXR27671.
- 11-methyl-3-hydroxy-dodecanoyl-ACP => 11-methyl-trans-dodec-2-enoyl-ACP + Water in the cytosol. 11-methyl-3-hydroxy-dodecanoyl-ACP hydro-lyase (EC 4.2.1.59), no gene assigned. MetaNetX MNXR27672.
- 11-methyl-trans-dodec-2-enoyl-ACP + proton + Nicotinamide adenine dinucleotide - reduced => 11-methyl-dodecanoyl-ACP + Nicotinamide adenine dinucleotide in the cytosol. 11-methyl-trans-dodec-2-enoyl-ACPNAD+ oxidoreductase (A-specific) (EC 1.3.1.9), encoded by U13_RS08540. MetaNetX MNXR27716.
- 11-methyl-dodecanoyl-ACP + proton + Malonyl-[acyl-carrier protein] => 13-methyl-3-oxo-tetra-decanoyl-ACP + acyl carrier protein + Carbon dioxide in the cytosol. 11-methyl-dodecanoyl-ACPmalonyl-[acyl-carrier-protein] C-acyltransferase (decarboxylating) (EC 2.3.1.41), encoded by U13_RS08410 and U13_RS08405. MetaNetX MNXR47565.
- 13-methyl-3-oxo-tetra-decanoyl-ACP + proton + Nicotinamide adenine dinucleotide phosphate - reduced <=> 13-methyl-3-hydroxy-tetra-decanoyl-ACP + Nicotinamide adenine dinucleotide phosphate in the cytosol. 13-methyl-3-oxo-tetra-decanoyl-ACPNADP+ oxidoreductase (EC 1.1.1.100), encoded by U13_RS09985. MetaNetX MNXR27675.
- 13-methyl-3-hydroxy-tetra-decanoyl-ACP => 13-methyl-trans-tetra-dec-2-enoyl-ACP + Water in the cytosol. 13-methyl-3-hydroxy-tetra-decanoyl-ACP hydro-lyase (EC 4.2.1.59), no gene assigned. MetaNetX MNXR27676.
- 13-methyl-trans-tetra-dec-2-enoyl-ACP + proton + Nicotinamide adenine dinucleotide - reduced => 13-methyl-tetra-decanoyl-ACP + Nicotinamide adenine dinucleotide in the cytosol. 13-methyl-trans-tetra-dec-2-enoyl-ACPNAD+ oxidoreductase (A-specific) (EC 1.3.1.9), encoded by U13_RS08540. MetaNetX MNXR27717.
- 13-methyl-tetra-decanoyl-ACP + proton + Malonyl-[acyl-carrier protein] => 15-methyl-3-oxo-hexa-decanoyl-ACP + acyl carrier protein + Carbon dioxide in the cytosol. 13-methyl-tetra-decanoyl-ACPmalonyl-[acyl-carrier-protein] C-acyltransferase (decarboxylating) (EC 2.3.1.41), encoded by U13_RS08405 and U13_RS08410. MetaNetX MNXR47566.
- 15-methyl-3-oxo-hexa-decanoyl-ACP + proton + Nicotinamide adenine dinucleotide phosphate - reduced <=> 15-methyl-3-hydroxy-hexa-decanoyl-ACP + Nicotinamide adenine dinucleotide phosphate in the cytosol. 15-methyl-3-oxo-hexa-decanoyl-ACPNADP+ oxidoreductase (EC 1.1.1.100), encoded by U13_RS09985. MetaNetX MNXR27679.
- 15-methyl-3-hydroxy-hexa-decanoyl-ACP => 15-methyl-trans-hexa-dec-2-enoyl-ACP + Water in the cytosol. 15-methyl-3-hydroxy-hexa-decanoyl-ACP hydro-lyase (EC 4.2.1.59), no gene assigned. MetaNetX MNXR27680.
- 15-methyl-trans-hexa-dec-2-enoyl-ACP + proton + Nicotinamide adenine dinucleotide - reduced => 15-methyl-hexa-decanoyl-ACP + Nicotinamide adenine dinucleotide in the cytosol. 15-methyl-trans-hexa-dec-2-enoyl-ACPNAD+ oxidoreductase (A-specific) (EC 1.3.1.9), encoded by U13_RS08540. MetaNetX MNXR27718.
- 2-methylbutanoyl-ACP,2-methylbutyryl-ACP + proton + Malonyl-[acyl-carrier protein] => 4-methyl-3-oxo-hexanoyl-ACP + acyl carrier protein + Carbon dioxide in the cytosol. 4-methyl-3-oxo-hexanoyl-ACPmalonyl-[acyl-carrier-protein] C-acyltransferase (decarboxylating) (EC 2.3.1.41), encoded by U13_RS08405 and U13_RS08410. MetaNetX MNXR47554.
- 4-methyl-3-oxo-hexanoyl-ACP + proton + Nicotinamide adenine dinucleotide phosphate - reduced <=> 4-methyl-3-hydroxy-hexanoyl-ACP + Nicotinamide adenine dinucleotide phosphate in the cytosol. 4-methyl-3-oxo-hexanoyl-ACPNADP+ oxidoreductase (EC 1.1.1.100), encoded by U13_RS09985. MetaNetX MNXR27634.
- 4-methyl-3-hydroxy-hexanoyl-ACP => 4-methyl-trans-hex-2-enoyl-ACP + Water in the cytosol. 4-methyl-3-hydroxy-hexanoyl-ACP hydro-lyase (EC 4.2.1.59), no gene assigned. MetaNetX MNXR27635.
- 4-methyl-trans-hex-2-enoyl-ACP + proton + Nicotinamide adenine dinucleotide - reduced => 4-methyl-hexanoyl-ACP + Nicotinamide adenine dinucleotide in the cytosol. 4-methyl-trans-hex-2-enoyl-ACPNAD+ oxidoreductase (A-specific) (EC 1.3.1.9), encoded by U13_RS08540. MetaNetX MNXR27707.
- 4-methyl-hexanoyl-ACP + proton + Malonyl-[acyl-carrier protein] => 6-methyl-3-oxo-octanoyl-ACP + acyl carrier protein + Carbon dioxide in the cytosol. 4-methyl-hexanoyl-ACPmalonyl-[acyl-carrier-protein] C-acyltransferase (decarboxylating) (EC 2.3.1.41), encoded by U13_RS08405 and U13_RS08410. MetaNetX MNXR47555.
- 6-methyl-3-oxo-octanoyl-ACP + proton + Nicotinamide adenine dinucleotide phosphate - reduced <=> 6-methyl-3-hydroxy-octanoyl-ACP + Nicotinamide adenine dinucleotide phosphate in the cytosol. 6-methyl-3-oxo-octanoyl-ACPNADP+ oxidoreductase (EC 1.1.1.100), encoded by U13_RS09985. MetaNetX MNXR27638.
- 6-methyl-3-hydroxy-octanoyl-ACP => 6-methyl-trans-oct-2-enoyl-ACP + Water in the cytosol. 6-methyl-3-hydroxy-octanoyl-ACP hydro-lyase (EC 4.2.1.59), no gene assigned. MetaNetX MNXR27639.
- 6-methyl-trans-oct-2-enoyl-ACP + proton + Nicotinamide adenine dinucleotide - reduced => 6-methyl-octanoyl-ACP + Nicotinamide adenine dinucleotide in the cytosol. 6-methyl-trans-oct-2-enoyl-ACPNAD+ oxidoreductase (A-specific) (EC 1.3.1.9), encoded by U13_RS08540. MetaNetX MNXR27708.
- 6-methyl-octanoyl-ACP + proton + Malonyl-[acyl-carrier protein] => 8-methyl-3-oxo-decanoyl-ACP + acyl carrier protein + Carbon dioxide in the cytosol. 6-methyl-octanoyl-ACPmalonyl-[acyl-carrier-protein] C-acyltransferase (decarboxylating) (EC 2.3.1.41), encoded by U13_RS08405 and U13_RS08410. MetaNetX MNXR47556.
- 8-methyl-3-oxo-decanoyl-ACP + proton + Nicotinamide adenine dinucleotide phosphate - reduced <=> 8-methyl-3-hydroxy-decanoyl-ACP + Nicotinamide adenine dinucleotide phosphate in the cytosol. 8-methyl-3-oxo-decanoyl-ACPNADP+ oxidoreductase (EC 1.1.1.100), encoded by U13_RS09985. MetaNetX MNXR27642.
- 8-methyl-3-hydroxy-decanoyl-ACP => 8-methyl-trans-dec-2-enoyl-ACP + Water in the cytosol. 8-methyl-3-hydroxy-decanoyl-ACP hydro-lyase (EC 4.2.1.59), no gene assigned. MetaNetX MNXR27643.
- 8-methyl-trans-dec-2-enoyl-ACP + proton + Nicotinamide adenine dinucleotide - reduced => 8-methyl-decanoyl-ACP + Nicotinamide adenine dinucleotide in the cytosol. 8-methyl-trans-dec-2-enoyl-ACPNAD+ oxidoreductase (A-specific) (EC 1.3.1.9), encoded by U13_RS08540. MetaNetX MNXR27709.
- 8-methyl-decanoyl-ACP + proton + Malonyl-[acyl-carrier protein] => 10-methyl-3-oxo-dodecanoyl-ACP + acyl carrier protein + Carbon dioxide in the cytosol. 8-methyl-decanoyl-ACPmalonyl-[acyl-carrier-protein] C-acyltransferase (decarboxylating) (EC 2.3.1.41), encoded by U13_RS08410 and U13_RS08405. MetaNetX MNXR47557.
- 10-methyl-3-oxo-dodecanoyl-ACP + proton + Nicotinamide adenine dinucleotide phosphate - reduced <=> 10-methyl-3-hydroxy-dodecanoyl-ACP + Nicotinamide adenine dinucleotide phosphate in the cytosol. 10-methyl-3-oxo-dodecanoyl-ACPNADP+ oxidoreductase (EC 1.1.1.100), encoded by U13_RS09985. MetaNetX MNXR27646.
- 10-methyl-3-hydroxy-dodecanoyl-ACP => 10-methyl-trans-dodec-2-enoyl-ACP + Water in the cytosol. 10-methyl-3-hydroxy-dodecanoyl-ACP hydro-lyase (EC 4.2.1.59), no gene assigned. MetaNetX MNXR27647.
- 10-methyl-trans-dodec-2-enoyl-ACP + proton + Nicotinamide adenine dinucleotide - reduced => 10-methyl-dodecanoyl-ACP + Nicotinamide adenine dinucleotide in the cytosol. 10-methyl-trans-dodec-2-enoyl-ACPNAD+ oxidoreductase (A-specific) (EC 1.3.1.9), encoded by U13_RS08540. MetaNetX MNXR27710.
- 10-methyl-dodecanoyl-ACP + proton + Malonyl-[acyl-carrier protein] => 12-methyl-3-oxo-tetra-decanoyl-ACP + acyl carrier protein + Carbon dioxide in the cytosol. 10-methyl-dodecanoyl-ACPmalonyl-[acyl-carrier-protein] C-acyltransferase (decarboxylating) (EC 2.3.1.41), encoded by U13_RS08410 and U13_RS08405. MetaNetX MNXR47558.
- 12-methyl-3-oxo-tetra-decanoyl-ACP + proton + Nicotinamide adenine dinucleotide phosphate - reduced <=> 12-methyl-3-hydroxy-tetra-decanoyl-ACP + Nicotinamide adenine dinucleotide phosphate in the cytosol. 12-methyl-3-oxo-tetra-decanoyl-ACPNADP+ oxidoreductase (EC 1.1.1.100), encoded by U13_RS09985. MetaNetX MNXR27650.
- 12-methyl-3-hydroxy-tetra-decanoyl-ACP => 12-methyl-trans-tetra-dec-2-enoyl-ACP + Water in the cytosol. 12-methyl-3-hydroxy-tetra-decanoyl-ACP hydro-lyase (EC 4.2.1.59), no gene assigned. MetaNetX MNXR27651.
- 12-methyl-trans-tetra-dec-2-enoyl-ACP + proton + Nicotinamide adenine dinucleotide - reduced => 12-methyl-tetra-decanoyl-ACP + Nicotinamide adenine dinucleotide in the cytosol. 12-methyl-trans-tetra-dec-2-enoyl-ACPNAD+ oxidoreductase (A-specific) (EC 1.3.1.9), encoded by U13_RS08540. MetaNetX MNXR27711.
- 12-methyl-tetra-decanoyl-ACP + proton + Malonyl-[acyl-carrier protein] => 14-methyl-3-oxo-hexa-decanoyl-ACP + acyl carrier protein + Carbon dioxide in the cytosol. 12-methyl-tetra-decanoyl-ACPmalonyl-[acyl-carrier-protein] C-acyltransferase (decarboxylating) (EC 2.3.1.41), encoded by U13_RS08405 and U13_RS08410. MetaNetX MNXR47559.
- 14-methyl-3-oxo-hexa-decanoyl-ACP + proton + Nicotinamide adenine dinucleotide phosphate - reduced <=> 14-methyl-3-hydroxy-hexa-decanoyl-ACP + Nicotinamide adenine dinucleotide phosphate in the cytosol. 14-methyl-3-oxo-hexa-decanoyl-ACPNADP+ oxidoreductase (EC 1.1.1.100), encoded by U13_RS09985. MetaNetX MNXR27654.
- 14-methyl-3-hydroxy-hexa-decanoyl-ACP => 14-methyl-trans-hexa-dec-2-enoyl-ACP + Water in the cytosol. 14-methyl-3-hydroxy-hexa-decanoyl-ACP hydro-lyase (EC 4.2.1.59), no gene assigned. MetaNetX MNXR27655.
- 14-methyl-trans-hexa-dec-2-enoyl-ACP + proton + Nicotinamide adenine dinucleotide - reduced => 14-methyl-hexa-decanoyl-ACP + Nicotinamide adenine dinucleotide in the cytosol. 14-methyl-trans-hexa-dec-2-enoyl-ACPNAD+ oxidoreductase (A-specific) (EC 1.3.1.9), encoded by U13_RS08540. MetaNetX MNXR27712.
- proton + Nicotinamide adenine dinucleotide - reduced + trans-Oct-2-enoyl-CoA => Nicotinamide adenine dinucleotide + Octanoyl-CoA (n-C8:0CoA) in the cytosol. acyl-CoA dehydrogenase (octanoyl-CoA), reversed (EC 1.3.8.7, 1.3.8.8), encoded by U13_RS04700 or U13_RS15215. MetaNetX MNXR415.
- trans-Dec-2-enoyl-CoA + proton + Nicotinamide adenine dinucleotide - reduced => Decanoyl-CoA (n-C10:0CoA) + Nicotinamide adenine dinucleotide in the cytosol. acyl-CoA dehydrogenase (decanoyl-CoA), reversed (EC 1.3.8.7, 1.3.8.8), encoded by U13_RS15215 or U13_RS04700. MetaNetX MNXR417.
- trans-Dodec-2-enoyl-CoA + proton + Nicotinamide adenine dinucleotide - reduced => Dodecanoyl-CoA (n-C12:0CoA) + Nicotinamide adenine dinucleotide in the cytosol. acyl-CoA dehydrogenase (dodecanoyl-CoA), reversed (EC 1.3.8.7, 1.3.8.8), encoded by U13_RS15215 or U13_RS04700. MetaNetX MNXR419.
- proton + Nicotinamide adenine dinucleotide - reduced + trans-Tetradec-2-enoyl-CoA => Nicotinamide adenine dinucleotide + Tetradecanoyl-CoA (n-C14:0CoA) in the cytosol. acyl-CoA dehydrogenase (tetradecanoyl-CoA), reversed (EC 1.3.8.7, 1.3.8.8), encoded by U13_RS15215 or U13_RS04700. MetaNetX MNXR421.
- proton + trans-Hexadec-2-enoyl-CoA + Nicotinamide adenine dinucleotide - reduced => Nicotinamide adenine dinucleotide + Palmitoyl-CoA (n-C16:0CoA) in the cytosol. acyl-CoA dehydrogenase (hexadecanoyl-CoA), irreversible (EC 1.3.8.7, 1.3.8.8), encoded by U13_RS15215 or U13_RS04700. MetaNetX MNXR423.
- 10-methyl-trans-undec-2-enoyl-ACP + proton + Nicotinamide adenine dinucleotide - reduced => 10-methyl-undecanoyl-ACP + Nicotinamide adenine dinucleotide in the cytosol. 10-methyl-trans-undec-2-enoyl-ACPNAD+ oxidoreductase (A-specific) (EC 1.3.1.9), encoded by U13_RS08540. MetaNetX MNXR27722.
- 10-methyl-undecanoyl-ACP + proton + Malonyl-[acyl-carrier protein] => 12-methyl-3-oxo-tridecanoyl-ACP + acyl carrier protein + Carbon dioxide in the cytosol. 10-methyl-undecanoyl-ACPmalonyl-[acyl-carrier-protein] C-acyltransferase (decarboxylating) (EC 2.3.1.41), encoded by U13_RS08410 and U13_RS08405. MetaNetX MNXR47572.
- 12-methyl-3-oxo-tridecanoyl-ACP + proton + Nicotinamide adenine dinucleotide phosphate - reduced <=> 12-methyl-3-hydroxy-tridecanoyl-ACP + Nicotinamide adenine dinucleotide phosphate in the cytosol. 12-methyl-3-oxo-tridecanoyl-ACPNADP+ oxidoreductase (EC 1.1.1.100), encoded by U13_RS09985. MetaNetX MNXR27700.
- 12-methyl-trans-tridec-2-enoyl-ACP + proton + Nicotinamide adenine dinucleotide - reduced => 12-methyl-tridecanoyl-ACP + Nicotinamide adenine dinucleotide in the cytosol. 12-methyl-trans-tridec-2-enoyl-ACPNAD+ oxidoreductase (A-specific) (EC 1.3.1.9), encoded by U13_RS08540. MetaNetX MNXR27723.
- 12-methyl-tridecanoyl-ACP + proton + Malonyl-[acyl-carrier protein] => 14-methyl-3-oxo-pentadecanoyl-ACP + acyl carrier protein + Carbon dioxide in the cytosol. 12-methyl-tridecanoyl-ACPmalonyl-[acyl-carrier-protein] C-acyltransferase (decarboxylating) (EC 2.3.1.41), encoded by U13_RS08405 and U13_RS08410. MetaNetX MNXR47573.
- 14-methyl-3-oxo-pentadecanoyl-ACP + proton + Nicotinamide adenine dinucleotide phosphate - reduced <=> 14-methyl-3-hydroxy-pentadecanoyl-ACP + Nicotinamide adenine dinucleotide phosphate in the cytosol. 14-methyl-3-oxo-pentadecanoyl-ACPNADP+ oxidoreductase (EC 1.1.1.100), encoded by U13_RS09985. MetaNetX MNXR27704.
- 14-methyl-trans-pentadec-2-enoyl-ACP + proton + Nicotinamide adenine dinucleotide - reduced => 14-methyl-pentadecanoyl-ACP + Nicotinamide adenine dinucleotide in the cytosol. 14-methyl-trans-pentadec-2-enoyl-ACPNAD+ oxidoreductase (A-specific) (EC 1.3.1.9), encoded by U13_RS08540. MetaNetX MNXR27724.
- 4-methyl-trans-pent-2-enoyl-ACP + proton + Nicotinamide adenine dinucleotide - reduced => 4-methyl-pentanoyl-ACP + Nicotinamide adenine dinucleotide in the cytosol. 4-methyl-trans-pent-2-enoyl-ACPNAD+ oxidoreductase (A-specific) (EC 1.3.1.9), encoded by U13_RS08540. MetaNetX MNXR27719.
- 4-methyl-pentanoyl-ACP + proton + Malonyl-[acyl-carrier protein] => 6-methyl-3-oxo-heptanoyl-ACP + acyl carrier protein + Carbon dioxide in the cytosol. 4-methyl-pentanoyl-ACPmalonyl-[acyl-carrier-protein] C-acyltransferase (decarboxylating) (EC 2.3.1.41), encoded by U13_RS08410 and U13_RS08405. MetaNetX MNXR47569.
- 6-methyl-3-oxo-heptanoyl-ACP + proton + Nicotinamide adenine dinucleotide phosphate - reduced <=> 6-methyl-3-hydroxy-heptanoyl-ACP + Nicotinamide adenine dinucleotide phosphate in the cytosol. 6-methyl-3-oxo-heptanoyl-ACPNADP+ oxidoreductase (EC 1.1.1.100), encoded by U13_RS09985. MetaNetX MNXR27688.
- 6-methyl-trans-hept-2-enoyl-ACP + proton + Nicotinamide adenine dinucleotide - reduced => 6-methyl-heptanoyl-ACP + Nicotinamide adenine dinucleotide in the cytosol. 6-methyl-trans-hept-2-enoyl-ACPNAD+ oxidoreductase (A-specific) (EC 1.3.1.9), encoded by U13_RS08540. MetaNetX MNXR27720.
- 6-methyl-heptanoyl-ACP + proton + Malonyl-[acyl-carrier protein] => 8-methyl-3-oxo-nonanoyl-ACP + acyl carrier protein + Carbon dioxide in the cytosol. 6-methyl-heptanoyl-ACPmalonyl-[acyl-carrier-protein] C-acyltransferase (decarboxylating) (EC 2.3.1.41), encoded by U13_RS08410 and U13_RS08405. MetaNetX MNXR47570.
- 8-methyl-3-oxo-nonanoyl-ACP + proton + Nicotinamide adenine dinucleotide phosphate - reduced <=> 8-methyl-3-hydroxy-nonanoyl-ACP + Nicotinamide adenine dinucleotide phosphate in the cytosol. 8-methyl-3-oxo-nonanoyl-ACPNADP+ oxidoreductase (EC 1.1.1.100), encoded by U13_RS09985. MetaNetX MNXR27692.
- 8-methyl-trans-non-2-enoyl-ACP + proton + Nicotinamide adenine dinucleotide - reduced => 8-methyl-nonanoyl-ACP + Nicotinamide adenine dinucleotide in the cytosol. 8-methyl-trans-non-2-enoyl-ACPNAD+ oxidoreductase (A-specific) (EC 1.3.1.9), encoded by U13_RS08540. MetaNetX MNXR27721.
- 8-methyl-nonanoyl-ACP + proton + Malonyl-[acyl-carrier protein] => 10-methyl-3-oxo-undecanoyl-ACP + acyl carrier protein + Carbon dioxide in the cytosol. 8-methyl-nonanoyl-ACPmalonyl-[acyl-carrier-protein] C-acyltransferase (decarboxylating) (EC 2.3.1.41), encoded by U13_RS08410 and U13_RS08405. MetaNetX MNXR47571.
- 10-methyl-3-oxo-undecanoyl-ACP + proton + Nicotinamide adenine dinucleotide phosphate - reduced <=> 10-methyl-3-hydroxy-undecanoyl-ACP + Nicotinamide adenine dinucleotide phosphate in the cytosol. 10-methyl-3-oxo-undecanoyl-ACPNADP+ oxidoreductase (EC 1.1.1.100), encoded by U13_RS09985. MetaNetX MNXR27696.
- 2-methylcrotonoyl-CoA(4-) + Water <=> (2S,3S)-3-hydroxy-2-methylbutanoyl-CoA(4-) in the cytosol. 2-Methylprop-2-enoyl-CoA (2-Methylbut-2-enoyl-CoA) (EC 4.2.1.17), encoded by U13_RS04980. MetaNetX MNXR1873.
- (2S,3S)-3-hydroxy-2-methylbutanoyl-CoA(4-) + Nicotinamide adenine dinucleotide <=> 2-methylacetoacetyl-CoA(4-) + proton + Nicotinamide adenine dinucleotide - reduced in the cytosol. 3-hydroxyacyl-CoA dehydrogenase (2-Methylacetoacetyl-CoA) (EC 1.1.1.35), encoded by (U13_RS15520 or U13_RS04980) and U13_RS04980. MetaNetX MNXR2909.
- ATP + Coenzyme A + tetradecanoate (n-C14:0) => AMP + Diphosphate + Tetradecanoyl-CoA (n-C14:0CoA) in the cytosol. Fatty-Acid- Coenzyme A Ligase (Tetradecanoate) (EC 6.2.1.3), encoded by U13_RS04990 or U13_RS04720 or U13_RS06585.
- ATP + Coenzyme A + Hexadecanoate (n-C16:0) => AMP + Palmitoyl-CoA (n-C16:0CoA) + Diphosphate in the cytosol. C160 Fatty Acid Activation (EC 6.2.1.3), encoded by U13_RS06585 or U13_RS04990 or U13_RS04720.
- ATP + Coenzyme A + Hexadecenoate (n-C16:1) <=> AMP + Hexadecenoyl-CoA (n-C16:1CoA) + Diphosphate in the cytosol. Fatty-Acid- Coenzyme A Ligase (Hexadecenoate), encoded by U13_RS06585 or U13_RS04720 or U13_RS04990. MetaNetX MNXR99156.
- ATP + Coenzyme A + octadecanoate (n-C18:0) => AMP + Diphosphate + Stearoyl-CoA (n-C18:0CoA) in the cytosol. C180 Fatty Acid Activation (EC 6.2.1.3), encoded by U13_RS04720 or U13_RS04990 or U13_RS06585.
- ATP + Coenzyme A + octadecenoate (n-C18:1) => AMP + Octadecenoyl-CoA (n-C18:1CoA) + Diphosphate in the cytosol. C181 Fatty Acid Activation (EC 6.2.1.3), encoded by U13_RS04990 or U13_RS04720 or U13_RS06585.
- ATP + Coenzyme A + Fatty acid (Anteiso-C15:0) <=> fa4coa,Anteiso-C15:0 CoA Anteisopentadecanoyl-CoA + AMP + Diphosphate in the cytosol. fatty-acid--CoA ligase (ANTEISO15) (EC 6.2.1.3), encoded by U13_RS06585 or U13_RS04990 or U13_RS04720. MetaNetX MNXR27602.
- ATP + Coenzyme A + Fatty acid (Anteiso-C17:0) <=> fa12coa,Anteiso-C17:0 CoA Anteisoheptadecanoyl-CoA + AMP + Diphosphate in the cytosol. fatty-acid--CoA ligase (ANTEISO17) (EC 6.2.1.3), encoded by U13_RS04720 or U13_RS04990 or U13_RS06585. MetaNetX MNXR27605.
- ATP + Coenzyme A + Fatty acid (Iso-C14:0) <=> AMP + fa1coa,Iso-C14:0 CoA Isotetradecanoyl-CoA + Diphosphate in the cytosol. fatty-acid--CoA ligase (ISO14) (EC 6.2.1.3), encoded by U13_RS06585 or U13_RS04990 or U13_RS04720. MetaNetX MNXR27601.
- ATP + Coenzyme A + Fatty acid (Iso-C15:0) <=> AMP + fa3coa,Iso-C15:0 CoA Isopentadecanoyl-CoA + Diphosphate in the cytosol. fatty-acid--CoA ligase (ISO15) (EC 6.2.1.3), encoded by U13_RS04720 or U13_RS04990 or U13_RS06585. MetaNetX MNXR27603.
- ATP + Coenzyme A + Fatty acid (iso-C16:0) <=> AMP + fa6coa,Iso-C16:0 CoA Isohexadecanoyl-CoA + Diphosphate in the cytosol. fatty-acid--CoA ligase (ISO16) (EC 6.2.1.3), encoded by U13_RS04720 or U13_RS04990 or U13_RS06585. MetaNetX MNXR27604.
- ATP + Coenzyme A + Fatty acid (Iso-C17:0) <=> AMP + fa11coa, Iso-C17:0 CoA Isoheptadecanoyl-CoA + Diphosphate in the cytosol. fatty-acid--CoA ligase (ISO17) (EC 6.2.1.3), encoded by U13_RS04990 or U13_RS04720 or U13_RS06585. MetaNetX MNXR27606.
- Acetoacetyl-CoA + proton + Nicotinamide adenine dinucleotide - reduced <=> (S)-3-hydroxybutanoyl-CoA(4-) + Nicotinamide adenine dinucleotide in the cytosol. 3-hydroxyacyl-CoA dehydrogenase (acetoacetyl-CoA) (EC 1.1.1.35), encoded by U13_RS04980 and (U13_RS15520 or U13_RS04980). MetaNetX MNXR2899.
- 3-Oxohexanoyl-CoA + proton + Nicotinamide adenine dinucleotide - reduced <=> (S)-3-Hydroxyhexanoyl-CoA + Nicotinamide adenine dinucleotide in the cytosol. 3-hydroxyacyl-CoA dehydrogenase (3-oxohexanoyl-CoA) (EC 1.1.1.35), encoded by U13_RS04980 and (U13_RS15520 or U13_RS04980). MetaNetX MNXR2901.
- 3-Oxooctanoyl-CoA + proton + Nicotinamide adenine dinucleotide - reduced <=> (S)-3-Hydroxyoctanoyl-CoA + Nicotinamide adenine dinucleotide in the cytosol. 3-hydroxyacyl-CoA dehydrogenase (3-oxooctanoyl-CoA) (EC 1.1.1.35), encoded by (U13_RS15520 or U13_RS04980) and U13_RS04980. MetaNetX MNXR2902.
- 3-Oxodecanoyl-CoA + proton + Nicotinamide adenine dinucleotide - reduced <=> (S)-3-Hydroxydecanoyl-CoA + Nicotinamide adenine dinucleotide in the cytosol. 3-hydroxyacyl-CoA dehydrogenase (3-oxodecanoyl-CoA) (EC 1.1.1.35), encoded by U13_RS04980 and (U13_RS04980 or U13_RS15520). MetaNetX MNXR2903.
- 3-Oxododecanoyl-CoA + proton + Nicotinamide adenine dinucleotide - reduced <=> (S)-3-Hydroxydodecanoyl-CoA + Nicotinamide adenine dinucleotide in the cytosol. 3-hydroxyacyl-CoA dehydrogenase (3-oxododecanoyl-CoA) (EC 1.1.1.35), encoded by (U13_RS15520 or U13_RS04980) and U13_RS04980. MetaNetX MNXR2904.
- 3-Oxotetradecanoyl-CoA + proton + Nicotinamide adenine dinucleotide - reduced <=> (S)-3-Hydroxytetradecanoyl-CoA + Nicotinamide adenine dinucleotide in the cytosol. 3-hydroxyacyl-CoA dehydrogenase (3-oxotetradecanoyl-CoA) (EC 1.1.1.35), encoded by U13_RS04980 and (U13_RS15520 or U13_RS04980). MetaNetX MNXR2905.
- 3-oxopalmitoyl-CoA(4-) + proton + Nicotinamide adenine dinucleotide - reduced <=> (S)-3-Hydroxyhexadecanoyl-CoA + Nicotinamide adenine dinucleotide in the cytosol. 3-hydroxyacyl-CoA dehydrogenase (3-oxohexadecanoyl-CoA) (EC 1.1.1.35), encoded by U13_RS04980 and (U13_RS15520 or U13_RS04980). MetaNetX MNXR2906.
- (3S)-3-Hydroxyadipyl-CoA + Nicotinamide adenine dinucleotide => proton + Nicotinamide adenine dinucleotide - reduced + 3-Oxoadipyl-CoA in the cytosol. 3-hydroxyadipyl-CoA dehydrogenase (NADH) (EC 1.1.1.35), encoded by (U13_RS15520 or U13_RS04980) and U13_RS04980. MetaNetX MNXR60328.
- Acetyl-ACP + proton + Malonyl-[acyl-carrier protein] => acyl carrier protein + Acetoacetyl-ACP + Carbon dioxide in the cytosol. beta-ketoacyl-ACP synthase (EC 2.3.1.41), encoded by U13_RS08405 and U13_RS08410. MetaNetX MNXR83172.
- Acetoacetyl-ACP + proton + Nicotinamide adenine dinucleotide phosphate - reduced <=> (3R)-3-Hydroxyacyl-[acyl-carrier protein] + Nicotinamide adenine dinucleotide phosphate in the cytosol. 3-oxoacyl-[acyl-carrier-protein] reductase (n-C4:0) (EC 1.1.1.100), encoded by U13_RS09985. MetaNetX MNXR74285.
- (3R)-3-Hydroxyacyl-[acyl-carrier protein] => But-2-enoyl-[acyl-carrier protein] + Water in the cytosol. 3-hydroxyacyl-[acyl-carrier-protein] dehydratase (n-C4:0) (EC 4.2.1.59), no gene assigned. MetaNetX MNXR71008.
- But-2-enoyl-[acyl-carrier protein] + proton + Nicotinamide adenine dinucleotide - reduced => Butyryl-ACP (n-C4:0ACP) + Nicotinamide adenine dinucleotide in the cytosol. enoyl-[acyl-carrier-protein] reductase (NADH) (n-C4:0) (EC 1.3.1.9), encoded by U13_RS08540.
- Butyryl-ACP (n-C4:0ACP) + proton + Malonyl-[acyl-carrier protein] => 3-Oxohexanoyl-[acyl-carrier protein] + acyl carrier protein + Carbon dioxide in the cytosol. 3-oxoacyl-[acyl-carrier-protein] synthase (n-C6:0) (EC 2.3.1.41), encoded by U13_RS08410 and U13_RS08405. MetaNetX MNXR81385.
- 3-Oxohexanoyl-[acyl-carrier protein] + proton + Nicotinamide adenine dinucleotide phosphate - reduced <=> (R)-3-Hydroxyhexanoyl-[acyl-carrier protein] + Nicotinamide adenine dinucleotide phosphate in the cytosol. 3-oxoacyl-[acyl-carrier-protein] reductase (n-C6:0) (EC 1.1.1.100), encoded by U13_RS09985. MetaNetX MNXR68190.
- (R)-3-Hydroxyhexanoyl-[acyl-carrier protein] => Water + trans-Hex-2-enoyl-[acyl-carrier protein] in the cytosol. 3-hydroxyacyl-[acyl-carrier-protein] dehydratase (n-C6:0) (EC 4.2.1.59), no gene assigned. MetaNetX MNXR68177.
- proton + Nicotinamide adenine dinucleotide - reduced + trans-Hex-2-enoyl-[acyl-carrier protein] => Hexanoyl-ACP (n-C6:0ACP) + Nicotinamide adenine dinucleotide in the cytosol. enoyl-[acyl-carrier-protein] reductase (NADH) (n-C6:0) (EC 1.3.1.9), encoded by U13_RS08540. MetaNetX MNXR68780.
- proton + Hexanoyl-ACP (n-C6:0ACP) + Malonyl-[acyl-carrier protein] => 3-Oxooctanoyl-[acyl-carrier protein] + acyl carrier protein + Carbon dioxide in the cytosol. 3-oxoacyl-[acyl-carrier-protein] synthase (n-C8:0) (EC 2.3.1.41), encoded by U13_RS08405 and U13_RS08410. MetaNetX MNXR81386.
- 3-Oxooctanoyl-[acyl-carrier protein] + proton + Nicotinamide adenine dinucleotide phosphate - reduced <=> (R)-3-Hydroxyoctanoyl-[acyl-carrier protein] + Nicotinamide adenine dinucleotide phosphate in the cytosol. 3-oxoacyl-[acyl-carrier-protein] reductase (n-C8:0) (EC 1.1.1.100), encoded by U13_RS09985. MetaNetX MNXR68191.
- (R)-3-Hydroxyoctanoyl-[acyl-carrier protein] => Water + trans-Oct-2-enoyl-[acyl-carrier protein] in the cytosol. 3-hydroxyacyl-[acyl-carrier-protein] dehydratase (n-C8:0) (EC 4.2.1.59), no gene assigned. MetaNetX MNXR68178.
- proton + Nicotinamide adenine dinucleotide - reduced + trans-Oct-2-enoyl-[acyl-carrier protein] => Nicotinamide adenine dinucleotide + Octanoyl-ACP (n-C8:0ACP) in the cytosol. enoyl-[acyl-carrier-protein] reductase (NADH) (n-C8:0) (EC 1.3.1.9), encoded by U13_RS08540. MetaNetX MNXR68782.
- proton + Malonyl-[acyl-carrier protein] + Octanoyl-ACP (n-C8:0ACP) => 3-Oxodecanoyl-[acyl-carrier protein] + acyl carrier protein + Carbon dioxide in the cytosol. 3-oxoacyl-[acyl-carrier-protein] synthase (n-C10:0) (EC 2.3.1.41), encoded by U13_RS08405 and U13_RS08410. MetaNetX MNXR81380.
- 3-Oxodecanoyl-[acyl-carrier protein] + proton + Nicotinamide adenine dinucleotide phosphate - reduced <=> (R)-3-Hydroxydecanoyl-[acyl-carrier protein] + Nicotinamide adenine dinucleotide phosphate in the cytosol. 3-oxoacyl-[acyl-carrier-protein] reductase (n-C10:0) (EC 1.1.1.100), encoded by U13_RS09985. MetaNetX MNXR68183.
- (R)-3-Hydroxydecanoyl-[acyl-carrier protein] => Water + trans-Dec-2-enoyl-[acyl-carrier protein] in the cytosol. 3-hydroxyacyl-[acyl-carrier-protein] dehydratase (n-C10:0) (EC 4.2.1.59), no gene assigned. MetaNetX MNXR68167.
- proton + Nicotinamide adenine dinucleotide - reduced + trans-Dec-2-enoyl-[acyl-carrier protein] => Decanoyl-ACP (n-C10:0ACP) + Nicotinamide adenine dinucleotide in the cytosol. enoyl-[acyl-carrier-protein] reductase (NADH) (n-C10:0) (EC 1.3.1.9), encoded by U13_RS08540. MetaNetX MNXR68768.
- Decanoyl-ACP (n-C10:0ACP) + proton + Malonyl-[acyl-carrier protein] => 3-Oxododecanoyl-[acyl-carrier protein] + acyl carrier protein + Carbon dioxide in the cytosol. 3-oxoacyl-[acyl-carrier-protein] synthase (n-C12:0) (EC 2.3.1.41), encoded by U13_RS08410 and U13_RS08405. MetaNetX MNXR81381.
- 3-Oxododecanoyl-[acyl-carrier protein] + proton + Nicotinamide adenine dinucleotide phosphate - reduced <=> (R)-3-Hydroxydodecanoyl-[acyl-carrier protein] + Nicotinamide adenine dinucleotide phosphate in the cytosol. 3-oxoacyl-[acyl-carrier-protein] reductase (n-C12:0) (EC 1.1.1.100), encoded by U13_RS09985. MetaNetX MNXR68184.
- (R)-3-Hydroxydodecanoyl-[acyl-carrier protein] => Water + trans-Dodec-2-enoyl-[acyl-carrier protein] in the cytosol. 3-hydroxyacyl-[acyl-carrier-protein] dehydratase (n-C12:0) (EC 4.2.1.59), no gene assigned. MetaNetX MNXR68168.
- proton + Nicotinamide adenine dinucleotide - reduced + trans-Dodec-2-enoyl-[acyl-carrier protein] => Dodecanoyl-ACP (n-C12:0ACP) + Nicotinamide adenine dinucleotide in the cytosol. enoyl-[acyl-carrier-protein] reductase (NADH) (n-C12:0) (EC 1.3.1.9), encoded by U13_RS08540. MetaNetX MNXR68770.
- Dodecanoyl-ACP (n-C12:0ACP) + proton + Malonyl-[acyl-carrier protein] => 3-Oxotetradecanoyl-[acyl-carrier protein] + acyl carrier protein + Carbon dioxide in the cytosol. 3-oxoacyl-[acyl-carrier-protein] synthase (n-C14:0) (EC 2.3.1.41), encoded by U13_RS08405 and U13_RS08410. MetaNetX MNXR81382.
- 3-Oxotetradecanoyl-[acyl-carrier protein] + proton + Nicotinamide adenine dinucleotide phosphate - reduced <=> (R)-3-Hydroxytetradecanoyl-[acyl-carrier protein] + Nicotinamide adenine dinucleotide phosphate in the cytosol. 3-oxoacyl-[acyl-carrier-protein] reductase (n-C14:0) (EC 1.1.1.100), encoded by U13_RS09985. MetaNetX MNXR68185.
- (R)-3-Hydroxytetradecanoyl-[acyl-carrier protein] => Water + trans-Tetradec-2-enoyl-[acyl-carrier protein] in the cytosol. 3-hydroxyacyl-[acyl-carrier-protein] dehydratase (n-C14:0) (EC 4.2.1.59), no gene assigned. MetaNetX MNXR68170.
- proton + Nicotinamide adenine dinucleotide - reduced + trans-Tetradec-2-enoyl-[acyl-carrier protein] => Myristoyl-ACP (n-C14:0ACP) + Nicotinamide adenine dinucleotide in the cytosol. enoyl-[acyl-carrier-protein] reductase (NADH) (n-C14:0) (EC 1.3.1.9), encoded by U13_RS08540. MetaNetX MNXR68773.
- proton + Malonyl-[acyl-carrier protein] + Myristoyl-ACP (n-C14:0ACP) => 3-Oxohexadecanoyl-[acyl-carrier protein] + acyl carrier protein + Carbon dioxide in the cytosol. 3-oxoacyl-[acyl-carrier-protein] synthase (n-C16:0) (EC 2.3.1.41), encoded by U13_RS08405 and U13_RS08410. MetaNetX MNXR81383.
- 3-Oxohexadecanoyl-[acyl-carrier protein] + proton + Nicotinamide adenine dinucleotide phosphate - reduced <=> R-3-hydroxypalmitoyl-[acyl-carrier protein] + Nicotinamide adenine dinucleotide phosphate in the cytosol. 3-oxoacyl-[acyl-carrier-protein] reductase (n-C16:0) (EC 1.1.1.100), encoded by U13_RS09985. MetaNetX MNXR68186.
- R-3-hydroxypalmitoyl-[acyl-carrier protein] => Water + trans-Hexadec-2-enoyl-[acyl-carrier protein] in the cytosol. 3-hydroxyacyl-[acyl-carrier-protein] dehydratase (n-C16:0) (EC 4.2.1.59), no gene assigned. MetaNetX MNXR68172.
- proton + Nicotinamide adenine dinucleotide - reduced + trans-Hexadec-2-enoyl-[acyl-carrier protein] => Nicotinamide adenine dinucleotide + Palmitoyl-ACP (n-C16:0ACP) in the cytosol. enoyl-[acyl-carrier-protein] reductase (NADH) (n-C16:0) (EC 1.3.1.9), encoded by U13_RS08540. MetaNetX MNXR74372.
- proton + Malonyl-[acyl-carrier protein] + Palmitoyl-ACP (n-C16:0ACP) => 3-Oxooctadecanoyl-[acyl-carrier protein] + acyl carrier protein + Carbon dioxide in the cytosol. 3-oxoacyl-[acyl-carrier-protein] synthase (n-C18:0) (EC 2.3.1.41), encoded by U13_RS08405 and U13_RS08410. MetaNetX MNXR79893.
- 3-Oxooctadecanoyl-[acyl-carrier protein] + proton + Nicotinamide adenine dinucleotide phosphate - reduced <=> (R)-3-Hydroxyoctadecanoyl-[acyl-carrier protein] + Nicotinamide adenine dinucleotide phosphate in the cytosol. 3-oxoacyl-[acyl-carrier-protein] reductase (n-C18:0) (EC 1.1.1.100), encoded by U13_RS09985. MetaNetX MNXR27735.
- (R)-3-Hydroxyoctadecanoyl-[acyl-carrier protein] => Water + trans-octadec-2-enoyl-[acyl-carrier protein] in the cytosol. 3-hydroxyacyl-[acyl-carrier-protein] dehydratase (n-C18:0) (EC 4.2.1.59), no gene assigned. MetaNetX MNXR27736.
- proton + Nicotinamide adenine dinucleotide - reduced + trans-octadec-2-enoyl-[acyl-carrier protein] => Nicotinamide adenine dinucleotide + Octadecanoyl-ACP (n-C18:0ACP) in the cytosol. enoyl-[acyl-carrier-protein] reductase (NADH) (n-C18:0) (EC 1.3.1.9), encoded by U13_RS08540. MetaNetX MNXR27738.

Subsystem: Fatty acid synthesis